One subsystem of AGORA2 Salmonella enterica subsp enterica serovar Agona str 28 O 08, a genome-scale metabolic model of Salmonella enterica subsp enterica serovar Agona str 28 O 08, version 2.01: 45 reactions and 41 genes.

1. alcophosphamide:NAD+ oxidoreductase
   Aldophosphamide + proton + Nicotinamide adenine dinucleotide - reduced ⇌ Alcophosphamide + Nicotinamide adenine dinucleotide  (cytosol)
   Genes: SA28_RS15010 or SA28_RS25600 or SA28_RS20840 or WP_000864936.1 or WP_000152567.1

2. 2-carboxybenzaldehyde dehydrogenase
   Water + Nicotinamide adenine dinucleotide + o-Formylbenzoic acid ⇌ 2 proton + Nicotinamide adenine dinucleotide - reduced + Phthalate  (cytosol)
   Genes: SA28_RS09615 or WP_001289141.1 or WP_000799940.1

3. 2-Hydroxy-6-oxo-6-(2-carboxyphenyl)-hexa-2,4-dienoate hydrolase
   2-Hydroxy-6-oxo-6-(2-carboxyphenyl)-hexa-2,4-dienoate + Water ⇌ proton + 2-Oxopent-4-enoate + Phthalate  (cytosol)
   Genes: SA28_RS17210 or WP_001098923.1

4. 2-Hydroxy-6-oxo-(2-aminophenyl)-hexa-2,4-dienoate benzoylhydrolase
   2-Hydroxy-6-oxo-(2-aminophenyl)-hexa-2,4-dienoate + Water ⇌ anthranilate + proton + 2-Oxopent-4-enoate  (cytosol)
   Genes: SA28_RS17210 or WP_001098923.1

5. 2-Hydroxy-6-oxo-octa-2,4-dienoate acylhydrolase
   2-Hydroxy-6-oxo-octa-2,4-dienoate + Water ⇌ proton + 2-Oxopent-4-enoate + Propionate  (cytosol)
   Genes: SA28_RS17210 or WP_001098923.1

6. Cyclohexylamine:oxygen oxidoreductase (deaminating)
   Cyclohexylamine + Water + O2 → Cyclohexanone + Hydrogen peroxide + Ammonium  (cytosol)
   Genes: WP_000989185.1 or SA28_RS27350

7. cyclohexane-1,2-dione acylhydrolase (decyclizing)
   6-Oxohexanoate + proton ⇌ Cyclohexan-1,2-dione + Water  (cytosol)
   Genes: SA28_RS26100

8. Cyanohydrin benzaldehyde-lyase
   Cyanohydrin ⇌ hydrogen cyanide + Ketone  (cytosol)
   Genes: WP_001186148.1

9. cis-2-Chloro-4-carboxymethylenebut-2-en-1,4-olide cis-trans-isomerase
   cis-2-Chlorodienelactone ⇌ trans-2-Chlorodienelactone  (cytosol)
   Genes: SA28_RS26105

10. cis-3-Chloro-2-propene-1-ol:NAD+ oxidoreductase
   cis-3-Chloro-2-propene-1-ol + Nicotinamide adenine dinucleotide ⇌ cis-3-Chloroallyl aldehyde + proton + Nicotinamide adenine dinucleotide - reduced  (cytosol)
   Genes: WP_000864936.1 or WP_000152567.1 or SA28_RS15010 or SA28_RS20840 or SA28_RS25600

11. Cephalosporin-C acetylhdrolase
   Cephalosporin C + Water ⇌ Acetate + Deacetylcephalosporin C + proton  (cytosol)
   Genes: WP_000213959.1

12. 2,2-Dialkylglycine carboxylyase(amino-transferring)
   2,2-Dialkylglycine + 2 proton + Pyruvate ⇌ L-alanine + Carbon dioxide + Dialkyl ketone  (cytosol)
   Genes: WP_000780210.1

13. Malonyl-CoA:3,4-dichloroaniline N-malonyltransferase
   3,4-Dichloroaniline + Malonyl-CoA ⇌ N-(3,4-Dichlorophenyl)-malonamate + Coenzyme A  (cytosol)
   Genes: WP_000200329.1 or SA28_RS14175

14. Dichloromethane chloride-lyase (chloride-hydrolysing)
   Dichloromethane + Water ⇌ 2 Hydrochloric Acid + formaldehyde  (cytosol)
   Genes: SA28_RS23020 or WP_000281716.1 or SA28_RS10000

15. formaldehyde:NAD+ oxidoreductase (mycothiol-formylating)
   formaldehyde + Mycothiol + Nicotinamide adenine dinucleotide ⇌ proton + Nicotinamide adenine dinucleotide - reduced + S-Formylmycothiol  (cytosol)
   Genes: SA28_RS09615 or WP_001289141.1 or WP_000799940.1

16. 5,6-dihydro-5-fluorouracil amidohydrolase
   5,6-Dihydro-5-fluorouracil + Water ⇌ alpha-Fluoro-beta-ureidopropionic acid + proton  (cytosol)
   Genes: SA28_RS24715

17. 5-deoxy-5-fluorocytidine aminohydrolase
   5-Deoxy-5-fluorocytidine + Water + proton ⇌ 5-Deoxy-5-fluorouridine + Ammonium  (cytosol)
   Genes: SA28_RS13840

18. N-Formimino-L-aspartate iminohydrolase
   Water + N-Formimino-L-aspartate ⇌ N-Formyl-L-aspartate + Ammonium  (cytosol)
   Genes: SA28_RS13915

19. ATP:5-fluorodeoxyuridine 5-phosphotransferase
   5-Fluorodeoxyuridine + ATP ⇌ 5-Fluorodeoxyuridine monophosphate + ADP  (cytosol)
   Genes: WP_001173663.1

20. fluoroacetaldehyde:L-threonine aldehydetransferase
   Fluoroacetaldehyde + L-threonine ⇌ 4-Fluoro-L-threonine + Acetaldehyde  (cytosol)
   Genes: WP_000588965.1

21. ATP:5-fluorouridine 5-phosphotransferase
   5-Fluorouridine + ATP ⇌ 5-Fluorouridine monophosphate + ADP  (cytosol)
   Genes: SA28_RS18795 or WP_000806795.1

22. 5-fluorouridine monophosphate:diphosphate phospho-alpha-D-ribosyl-transferase
   5-Fluorouracil + proton + 5-Phospho-alpha-D-ribose 1-diphosphate ⇌ 5-Fluorouridine monophosphate + Diphosphate  (cytosol)
   Genes: SA28_RS17775 or WP_000334205.1

23. ATP:guanidinoethyyl-methyl-phosphate phosphotransferase
   ATP + Guanidinoethyl methyl phosphate ⇌ ADP + proton + N-Phosphoguanidinoethyl methyl phosphate  (cytosol)
   Genes: SA28_RS11255 or WP_000529555.1

24. Trichloroethanol:NAD+ Oxidoreductase, EC 1.1.1.1
   Chloral Hydrate + proton + Nicotinamide adenine dinucleotide - reduced → Trichloroethanol + Water + Nicotinamide adenine dinucleotide  (cytosol)
   Genes: WP_000864936.1 or WP_000152567.1 or SA28_RS20840 or SA28_RS25600 or SA28_RS15010
   KEGG R07105

25. 4-Hydroxymethylsalicylaldehyde: NAD+ Oxidoreductase
   2-Hydroxy-4-hydroxymethyl-benzaldehyde + Water + Nicotinamide adenine dinucleotide ⇌ 4-Hydroxymethylsalicylate + 2 proton + Nicotinamide adenine dinucleotide - reduced  (cytosol)
   Genes: WP_001289141.1 or WP_000799940.1 or SA28_RS09615

26. 1-Hydroxy-2-naphthaldehyde: NAD+ Oxidoreductase
   1-Hydroxy-2-naphthaldehyde + Water + Nicotinamide adenine dinucleotide ⇌ 1-Hydroxy-2-naphthoate + 2 proton + Nicotinamide adenine dinucleotide - reduced  (cytosol)
   Genes: WP_000799940.1 or WP_001289141.1 or SA28_RS09615

27. 2-hydroxy-6-oxocyclohexane-1-carbonyl-CoA hydrolase (decyclizing)
   6-Oxo-2-hydroxycyclohexane-1-carboxyl-CoA + Water ⇌ 3-Hydroxypimelyl-CoA + proton  (cytosol)
   Genes: WP_000425488.1 or SA28_RS26015

28. 6-oxocyclohex-1-ene-1-carbonyl-CoA hydrolase (decyclizing)
   6-Ketoxycyclohex-1-ene-1-carboxyl-CoA + 2 Water ⇌ 3-Hydroxypimelyl-CoA + proton  (cytosol)
   Genes: SA28_RS17210 or WP_001098923.1

29. 4-hydroxy-5-phenyltetrahydro-1,3-oxazin-2-one:NAD+ oxidoreductase
   4-Hydroxy-5-phenyltetrahydro-1,3-oxazin-2-one + Nicotinamide adenine dinucleotide ⇌ 5-Phenyl-1,3-oxazinane-2,4-dione + proton + Nicotinamide adenine dinucleotide - reduced  (cytosol)
   Genes: WP_000152567.1 or WP_000864936.1 or SA28_RS15010 or SA28_RS25600 or SA28_RS20840

30. 3-Isopropylbut-3-enoyl-CoA thioesterase
   3-Isopropylbut-3-enoyl-CoA + Water ⇌ 3-Isopropylbut-3-enoic acid + Coenzyme A + 2 proton  (cytosol)
   Genes: SA28_RS26015 or WP_000425488.1

31. 4-Isopropenyl-2-oxy-cyclohexanecarboxyl-CoA Hydrolase
   4-Isopropenyl-2-ketocyclohexane-1-carboxyl-CoA + Water ⇌ 3-Isopropenylpimelyl-CoA + proton  (cytosol)
   Genes: WP_001098923.1 or SA28_RS17210

32. 2-Ketocyclohexane-1-carboxyl-CoA Hydrolase
   2-Oxocyclohexane-1-carbonyl-CoA + Water ⇌ 2 proton + Pimeloyl-CoA  (cytosol)
   Genes: SA28_RS26015 or WP_000425488.1

33. ATP:5-methyldeoxycytidine-5-phosphate phosphotransferase
   ATP + Deoxy-5-methylcytidylate ⇌ 5-Methyldeoxycytidine diphosphate + ADP  (cytosol)
   Genes: WP_000224567.1

34. 3-Methylsalicylaldehyde: NAD+ Oxidoreductase
   Water + 2-Hydroxy-3-methylbenzaldehyde + Nicotinamide adenine dinucleotide ⇌ 3-Methylsalicylate + 2 proton + Nicotinamide adenine dinucleotide - reduced  (cytosol)
   Genes: WP_000799940.1 or WP_001289141.1 or SA28_RS09615

35. 1-Naphthaldehyde: NAD+ Oxidoreductase
   1-Naphthaldehyde + Water + Nicotinamide adenine dinucleotide ⇌ alpha-Naphthoic acid + 2 proton + Nicotinamide adenine dinucleotide - reduced  (cytosol)
   Genes: WP_001289141.1 or WP_000799940.1 or SA28_RS09615

36. 2-Naphthaldehyde: NAD+ Oxidoreductase
   2-Naphthaldehyde + Water + Nicotinamide adenine dinucleotide ⇌ beta-Naphthoic acid + 2 proton + Nicotinamide adenine dinucleotide - reduced  (cytosol)
   Genes: WP_001289141.1 or WP_000799940.1 or SA28_RS09615

37. 6-Oxo-2-hydroxy-7-(4-chlorophenyl)-3,8,8-trichloroocta-2E,4E,7E-trienoate hydrolase
   6-Oxo-2-hydroxy-7-(4-chlorophenyl)-3,8,8-trichloroocta-2E,4E,7E- trienoate + Water ⇌ 2-(4-Chlorophenyl)-3,3-dichloropropenoate + proton + 2-Hydroxy-3-chloropenta-2,4-dienoate  (cytosol)
   Genes: SA28_RS17210 or WP_001098923.1

38. Penicillin hydrolase
   Water + Penicillin ⇌ proton + Penicilloic acid  (cytosol)
   Genes: SA28_RS24715

39. Penicillin G Hydrolase
   Water + Penicillin G → Benzylpenicilloic acid + proton  (cytosol)
   Genes: SA28_RS24715

40. Paraoxon Hydrolase
   Water + Paraoxon ⇌ 4-nitrophenolate + Diethylphosphoric acid + proton  (cytosol)
   Genes: WP_001079739.1 or SA28_RS24045

41. Parathion Hydrolase
   Water + Parathion ⇌ 4-nitrophenolate + Diethylthiophosphoric acid + proton  (cytosol)
   Genes: WP_001079739.1 or SA28_RS24045

42. 2-phenyl-1,3-propanediol monocarbamate:NAD+ oxidoreductase
   2-Phenyl-1,3-propanediol monocarbamate + Nicotinamide adenine dinucleotide ⇌ 3-Carbamoyl-2-phenylpropionaldehyde + proton + Nicotinamide adenine dinucleotide - reduced  (cytosol)
   Genes: WP_000864936.1 or WP_000152567.1 or SA28_RS20840 or SA28_RS25600 or SA28_RS15010

43. trans-3-Chloro-2-propene-1-ol:NAD+ oxidoreductase
   Nicotinamide adenine dinucleotide + trans-3-Chloro-2-propene-1-ol ⇌ proton + Nicotinamide adenine dinucleotide - reduced + trans-3-Chloroallyl aldehyde  (cytosol)
   Genes: WP_000152567.1 or WP_000864936.1 or SA28_RS15010 or SA28_RS20840 or SA28_RS25600

44. 6-thioinosine 5-monophosphate:NAD+ oxidoreductase
   6-Thioinosine 5-monophosphate + Water + Nicotinamide adenine dinucleotide ⇌ 6-Thioxanthine 5-monophosphate + proton + Nicotinamide adenine dinucleotide - reduced  (cytosol)
   Genes: WP_000944174.1

45. ATP:viomycin O-phosphotransferase
   ATP + Viomycin ⇌ ADP + proton + O-Phosphoviomycin  (cytosol)
   Genes: WP_000002900.1 or SA28_RS12725

Subsystem: Xenobiotics metabolism